Pathway: alpha-Linolenic acid metabolism - Bacillus licheniformis DSM 13 = ATCC 14580
KEGG pathway bld00592
Organism: Bacillus licheniformis DSM 13 = ATCC 14580 (Prokaryotes > Bacteria > Bacilli > Bacillus)
The steps and any description are KEGG's general ones. This genome's genes are matched to them by orthology.
Class: Metabolism > Lipid metabolism

## Reactions
- 3-Oxo-OPC8-CoA => OPC6-CoA. OPC6-CoA + Acetyl-CoA <=> CoA + 3-Oxo-OPC8-CoA (R07891, EC 2.3.1.16). Catalysed by acetyl-CoA acyltransferase: fadA (BLi03465).
- 3-Oxo-OPC6-CoA => OPC4-CoA. OPC4-CoA + Acetyl-CoA <=> CoA + 3-Oxo-OPC6-CoA (R07895, EC 2.3.1.16). Catalysed by acetyl-CoA acyltransferase: fadA.
- 3-Oxo-OPC4-CoA => (+)-7-Isojasmonic acid CoA. (+)-7-Isojasmonic acid CoA + Acetyl-CoA <=> CoA + 3-Oxo-OPC4-CoA (R07899, EC 2.3.1.16). Catalysed by acetyl-CoA acyltransferase: fadA.
